KBase model GCF_000092405.1, a genome-scale metabolic model of Syntrophothermus lipocalidus DSM 12680: subsystems with one or two reactions
The model file names no subsystems; reactions are grouped by the subsystem or pathway that their identifiers have in BiGG, VMH, KEGG or MetaCyc, so a group may be only a fragment of its pathway.

1. Isochorismate pyruvate-hydrolase, EC 3.3.2.1
   H2O + Isochorismate -> Pyruvate + 2,3-Dihydroxy-2,3-dihydrobenzoate  (cytosol)
   Genes: SLIP_RS10220
Subsystem: Biosynthesis of siderophore group nonribosomal peptides

1. (S)-3-Hydroxybutanoyl-CoA:NADP+ oxidoreductase, EC 1.1.1.157
   NADP + (S)-3-Hydroxybutyryl-CoA <-> NADPH + H+ + Acetoacetyl-CoA  (cytosol)
   Genes: SLIP_RS10340 and SLIP_RS02335 and SLIP_RS07010 and SLIP_RS06130 and SLIP_RS01375 and SLIP_RS02820 and SLIP_RS02440
Subsystem: Benzoate degradation

1. diphosphate phosphohydrolase, EC 3.6.1.1
   H2O + PPi -> 2 Phosphate + H+  (cytosol)
   Genes: SLIP_RS05405
Subsystem: (aminomethyl)phosphonate degradation

1. O3-acetyl-L-serine:thiosulfate 2-amino-2-carboxyethyltransferase (reducing, L-cysteine-forming), EC 2.5.1.47, 2.5.1.49
   H2S2O3 + O-Acetyl-L-serine + trdrd -> Acetate + H+ + Sulfite + L-Cysteine + trdox  (cytosol)
   Genes: SLIP_RS01185 and SLIP_RS08370
Subsystem: Cysteine Metabolism

1. ATP:acetate phosphotransferase, EC 2.7.2.1, 2.7.2.15
   ATP + Acetate <-> ADP + Acetylphosphate  (cytosol)
   Genes: SLIP_RS04450
2. acetyl-CoA:phosphate acetyltransferase, EC 2.3.1.8
   Phosphate + Acetyl-CoA <-> CoA + Acetylphosphate  (cytosol)
   Genes: SLIP_RS04445
Subsystem: Taurine and hypotaurine metabolism

1. H2Ot5
   H2O [cytosol] -> H2O [extracellular space]
Subsystem: Transport, Vacuolar

1. 1D-myo-Inositol 1-phosphate phosphohydrolase, EC 3.1.3.25
   H2O + Inositol 1-phosphate -> Phosphate + L-Inositol  (cytosol)
   Genes: SLIP_RS01350
2. 1D-myo-Inositol 4-phosphate phosphohydrolase, EC 3.1.3.25
   H2O + Inositol 4-phosphate -> Phosphate + L-Inositol  (cytosol)
   Genes: SLIP_RS01350
Subsystem: Inositol phosphate metabolism

1. dihydroorotic acid (menaquinone-8), EC 1.3.3.1
   S-Dihydroorotate + Menaquinone 8 -> Orotate + Menaquinol 8  (cytosol)
   Genes: SLIP_RS04145 and SLIP_RS04140
Subsystem: Purine and Pyrimidine Biosynthesis

1. UDP-N-acetyl-D-mannosamine:N-acetyl-beta-D-glucosaminyldiphosphoundecaprenol beta-1,4-N-acetylmannosaminyltransferase, EC 2.4.1.187
   UDP-N-acetyl-D-mannosamine + Undecaprenyl diphospho N-acetyl-glucosamine <-> UDP + N-Acetyl-beta-D-mannosaminyl-1,4-N-acetyl-D- glucosaminyldiphosphoundecaprenol  (cytosol)
   Genes: SLIP_RS11285
Subsystem: poly(ribitol phosphate) wall teichoic acid biosynthesis I (B. subtilis)

1. trans-hexaprenyltranstransferase, EC 2.5.1.-, 2.5.1.30
   Isopentenyldiphosphate + all-trans-Hexaprenyl diphosphate -> PPi + H+ + all-trans-Heptaprenyl diphosphate  (cytosol)
   Genes: SLIP_RS01065 and SLIP_RS07120
Subsystem: Teichoic acid biosynthesis

1. acyl-CoA:sn-glycerol-3-phosphate 1-O-acyltransferase, EC 2.3.1.15
   Glycerol-3-phosphate + strcoa -> CoA + 1-octadecanoyl-sn-glycerol 3-phosphate  (cytosol)
   Genes: SLIP_RS07300 and SLIP_RS06390
Subsystem: superpathway of phospholipid biosynthesis I (bacteria)

1. Sedoheptulose 1,7-bisphosphate D-glyceraldehyde-3-phosphate-lyase, EC 4.1.2.-, 4.1.2.13
   Sedoheptulose 1,7-bisphosphate <-> Glycerone-phosphate + D-Erythrose4-phosphate  (cytosol)
   Genes: SLIP_RS11470
2. D-Fructose 6-phosphate:D-glyceraldehyde-3-phosphate glycolaldehyde transferase, EC 2.2.1.1
   D-fructose-6-phosphate + Glyceraldehyde3-phosphate <-> D-Xylulose5-phosphate + D-Erythrose4-phosphate  (cytosol)
   Genes: SLIP_RS09290 or SLIP_RS09295
Subsystem: Carbon fixation in photosynthetic organisms

1. Undecaprenyl-diphospho-N-acetylmuramoyl-(N-acetylglucosamine)-, EC 6.3.1.2
   ATP + NH3 + Undecaprenyl-diphospho-N-acetylmuramoyl-(N-acetylglucosamine)-L-alanyl-D-glutamyl-L-lysyl-D-alanyl-D-alanine -> ADP + Phosphate + H+ + Undecaprenyl-diphospho-N-acetylmuramoyl-(N-acetylglucosamine)-L-alanyl-D-glutaminyl-L-lysyl-D-alanyl-D-alanine  (cytosol)
   Genes: SLIP_RS07790 and SLIP_RS05350 and SLIP_RS07800
Subsystem: Peptidoglycan Metabolism

1. acetyl-CoA:acetoacetyl-CoA C-acetyltransferase (thioester-hydrolysing, carboxymethyl-forming), EC 2.3.3.10, 4.1.3.5
   H2O + Acetyl-CoA + Acetoacetyl-CoA -> CoA + H+ + HMG-CoA  (cytosol)
   Genes: SLIP_RS06125
Subsystem: Synthesis and degradation of ketone bodies

1. ATP:lipoate adenylyltransferase, EC 2.7.7.63
   ATP + Lipoate <-> PPi + Lipoyl-AMP  (cytosol)
   Genes: SLIP_RS10805
Subsystem: Lipoic acid metabolism

1. GTP 7,8-8,9-dihydrolase, EC 3.5.4.16
   H2O + GTP -> Formate + H+ + 7,8-Dihydroneopterin 3'-triphosphate  (cytosol)
   Genes: SLIP_RS06000
2. 1,4-dihydroxy-2-naphthoate octaprenyltransferase, EC 2.5.1.74
   1-4-Dihydroxy-2-naphthoate + Farnesylfarnesylgeraniol -> CO2 + PPi + 2-Demethylmenaquinol 8  (cytosol)
Subsystem: superpathway of chorismate metabolism

1. 1D-myo-Inositol 3-phosphate phosphohydrolase, EC 3.1.3.25
   H2O + Inositol 3-phosphate -> Phosphate + L-Inositol  (cytosol)
   Genes: SLIP_RS01350
2. ATP:D-glucose 6-phosphotransferase, EC 2.7.1.1, 2.7.1.2
   ATP + D-Glucose <-> ADP + H+ + D-glucose-6-phosphate  (cytosol)
   Genes: SLIP_RS09225
Subsystem: Streptomycin biosynthesis

1. fumarate reductase, EC 1.3.99.1
   Fumarate + Menaquinol 8 <-> Succinate + Menaquinone 8  (cytosol)
   Genes: SLIP_RS08310 and SLIP_RS01090
2. fumarate reductase, EC 1.3.99.1
   Fumarate + 2-Demethylmenaquinol 8 <-> Succinate + 2-Demethylmenaquinone 8  (cytosol)
   Genes: SLIP_RS01090 and SLIP_RS08310
Subsystem: Citric Acid Cycle

1. NADH dehydrogenase (ubiquinone-8 & 3.5 protons), EC 1.6.5.3
   NADH [cytosol] + 4.5 H+ [cytosol] + Ubiquinone-8 [cytosol] <-> NAD [cytosol] + 3.5 H+ [extracellular space] + Ubiquinol-8 [cytosol]
   Genes: SLIP_RS01250 and SLIP_RS01210 and SLIP_RS01240 and SLIP_RS01220 and SLIP_RS01205 and SLIP_RS01235 and SLIP_RS11895 and SLIP_RS01200 and SLIP_RS01245 and SLIP_RS01230 and SLIP_RS01215
Subsystem: Oxidoreduction of electron transfer metabolites

1. Farnesyl diphosphate:Isopentenyl diphosphate farnesyl cistransferase, EC 2.5.1.-
   Isopentenyldiphosphate + Farnesyldiphosphate -> PPi + H+ + trans,trans,cis-Geranylgeranyl diphosphate  (cytosol)
   Genes: SLIP_RS04885
Subsystem: rubber biosynthesis

1. L-cysteinylglycine dipeptidase, EC 3.4.11.1, 3.4.11.2, 3.4.11.23
   H2O + Cys-Gly <-> Glycine + L-Cysteine  (cytosol)
   Genes: SLIP_RS10970 or SLIP_RS01985
2. glutathione gamma-glutamylaminopeptidase, EC 2.3.2.2, 3.4.19.13
   L-Glutamate + Cys-Gly -> H2O + GSH  (cytosol)
Subsystem: Glutathione metabolism

1. (S)-3-hydroxyacyl-CoA:NAD+ oxidoreductase, EC 1.1.1.157, 1.1.1.35
   NAD + 4 H+ + (3S)-3-Hydroxyadipyl-CoA <-> NADH + 3-Oxoadipyl-CoA  (cytosol)
   Genes: SLIP_RS10340 and SLIP_RS06130 and SLIP_RS09850 and SLIP_RS02820 and SLIP_RS02440
2. L-Phenylalanine:2-oxoglutarate aminotransferase, EC 2.6.1.1, 2.6.1.5, 2.6.1.57
   L-Glutamate + Phenylpyruvate -> 2-Oxoglutarate + L-Phenylalanine  (cytosol)
Subsystem: Phenylalanine metabolism

1. F(1)-ATPase, EC 3.6.3.14, 7.1.2.2
   ADP [cytosol] + Phosphate [cytosol] + 4 H+ [extracellular space] <-> H2O [cytosol] + ATP [cytosol] + 3 H+ [cytosol]
   Genes: SLIP_RS11345 and SLIP_RS11330 and SLIP_RS11340 and SLIP_RS11335 and SLIP_RS11325
Subsystem: ATP biosynthesis

1. S-adenosyl-L-methionine:uroporphyrinogen-III C-methyltransferase, EC 2.1.1.107
   S-Adenosyl-L-methionine + UroporphyrinogenIII <-> S-Adenosyl-homocysteine + H+ + Precorrin 1  (cytosol)
   Genes: SLIP_RS07065 and SLIP_RS07080
2. S-adenosyl-L-methionine:precorrin-1 C-methyltransferase, EC 2.1.1.107
   S-Adenosyl-L-methionine + Precorrin 1 <-> S-Adenosyl-homocysteine + Precorrin 2  (cytosol)
   Genes: SLIP_RS07080 and SLIP_RS07065
Subsystem: adenosylcobalamin biosynthesis II (aerobic)

1. alanine racemase, EC 5.1.1.1
   L-Alanine <-> D-Alanine  (cytosol)
   Genes: SLIP_RS08890 and SLIP_RS11490
2. D-AlanineD-Alanine ligase (ADP-forming), EC 6.3.2.4
   ATP + 2 D-Alanine -> ADP + Phosphate + H+ + Ala-Ala  (cytosol)
Subsystem: D-Alanine metabolism

1. L-lactate reversible transport via proton symport
   H+ [extracellular space] + L-Lactate [extracellular space] <-> H+ [cytosol] + L-Lactate [cytosol]
   Genes: SLIP_RS10670
2. calcium transport in/out via proton antiporter, EC 2.A.19.-.-
   Ca2+ [extracellular space] + H+ [cytosol] -> Ca2+ [cytosol] + H+ [extracellular space]
Subsystem: Transport, extracellular

1. geranylgeranyl-diphosphate:isopentenyl-diphosphate transtransferase, EC 2.5.1.81
   Isopentenyldiphosphate + Geranylgeranyl diphosphate -> PPi + H+ + pendp  (cytosol)
   Genes: SLIP_RS07120 or SLIP_RS01065
Subsystem: ophiobolin F biosynthesis

1. UDP-N-acetyl-D-glucosamine:undecaprenyl-phosphate N-acetyl-D-glucosamine phosphotransferase, EC 2.7.8.33
   UDP-N-acetylglucosamine + Undecaprenylphosphate <-> UMP + Undecaprenyl diphospho N-acetyl-glucosamine  (cytosol)
   Genes: SLIP_RS00805
Subsystem: enterobacterial common antigen biosynthesis

1. fumarate reductase complex (i.e. FRD, involved in anaerobic respiration, repressed in aerobic respiration), EC 1.3.5.1, 1.3.99.1
   Succinate + Ubiquinone-8 <-> Fumarate + Ubiquinol-8  (cytosol)
   Genes: SLIP_RS08310 and SLIP_RS01090
Subsystem: aerobic respiration I (cytochrome c)

1. PPTT, EC 2.5.1.-, 2.5.1.33
   Isopentenyldiphosphate + pendp -> PPi + H+ + all-trans-Hexaprenyl diphosphate  (cytosol)
   Genes: SLIP_RS07120 or SLIP_RS01065
Subsystem: Quinone Biosynthesis

1. acyl-coenzyme A ligase, EC 6.2.1.3
   ATP + CoA + ocdca -> PPi + AMP + H+ + strcoa  (cytosol)
   Genes: SLIP_RS02305 and SLIP_RS02840 and SLIP_RS08385
2. acyl-coenzyme A ligase, EC 6.2.1.3
   ATP + CoA + Myristic acid -> PPi + AMP + H+ + Myristoyl-CoA  (cytosol)
   Genes: SLIP_RS02305 and SLIP_RS02840 and SLIP_RS08385
Subsystem: long-chain fatty acid activation

1. 3-Hydroxy-2-methylpropanoate:NAD+ oxidoreductase, EC 1.1.1.31
   NAD + 3-Hydroxyisobutyrate <-> NADH + H+ + 3-Oxo-2-methylpropanoate  (cytosol)
   Genes: SLIP_RS10340 and SLIP_RS06130 and SLIP_RS09850 and SLIP_RS02820 and SLIP_RS02440
2. 3-isopropylmalate dehydrogenase
   NAD + 2-Isopropylmalate -> NADH + CO2 + 4MOP  (cytosol)
Subsystem: Valine, leucine, and isoleucine metabolism

1. 2-oxoglutarate synthase (rev), EC 1.2.7.3
   CO2 + H+ + Succinyl-CoA + Reducedferredoxin <-> CoA + 2-Oxoglutarate + Oxidizedferredoxin  (cytosol)
   Genes: (SLIP_RS08775 and SLIP_RS08830 and SLIP_RS00230) or (SLIP_RS08785 and SLIP_RS08820 and SLIP_RS00240) or (SLIP_RS08825 and SLIP_RS00235) or (SLIP_RS00245 and SLIP_RS08835)
Subsystem: Central Metabolism

1. Succinate:(acceptor) oxidoreductase, EC 1.3.99.1
   Fumarate + FADH2 -> FAD + Succinate + H+  (cytosol)
   Genes: SLIP_RS01090 and SLIP_RS08310
Subsystem: Carbon fixation pathways in prokaryotes

1. Glycerol:NAD+ oxidoreductase, EC 1.1.1.-, 1.1.1.1, 1.1.1.21
   NAD + Glycerol <-> NADH + H+ + D-Glyceraldehyde  (cytosol)
   Genes: SLIP_RS01130
2. ATP:glycerol 3-phosphotransferase, EC 2.7.1.30
   ATP + Glycerol -> ADP + H+ + Glycerol-3-phosphate  (cytosol)
Subsystem: Glycerolipid metabolism

1. potassium transport out via proton antiport, EC 2.A.37.-.-
   H+ [extracellular space] + K+ [cytosol] <-> H+ [cytosol] + K+ [extracellular space]
   Genes: SLIP_RS07405 or SLIP_RS07400
Subsystem: Channel-type facilitator

1. adenylate kinase (Inorganic triphosphate)
   AMP + Triphosphate <-> ADP + PPi  (cytosol)
   Genes: SLIP_RS10975
Subsystem: Nucleotide Metabolism

1. arsenite transporter via uniport
   Arsenite [cytosol] <-> Arsenite [extracellular space]
   Genes: SLIP_RS08395
Subsystem: arsenic detoxification (mammals)

1. (S)-dihydroorotate:quinone oxidoreductase, EC 1.3.3.1, 1.3.5.2
   S-Dihydroorotate + Ubiquinone-8 -> Orotate + Ubiquinol-8  (cytosol)
   Genes: SLIP_RS04145 and SLIP_RS04140
Subsystem: superpathway of histidine, purine, and pyrimidine biosynthesis

1. ATP:Sedoheptulose 7-phosphate 1-phosphotransferase, EC 2.7.1.11
   ATP + Sedoheptulose7-phosphate <-> ADP + H+ + Sedoheptulose 1,7-bisphosphate  (cytosol)
   Genes: SLIP_RS08475 and SLIP_RS05505
Subsystem: sedoheptulose bisphosphate bypass

1. fatty-acid--CoA ligase (octadecenoate)
   ATP + CoA + octadecenoate <-> PPi + AMP + Octadecenoyl-CoA  (cytosol)
   Genes: SLIP_RS02305 and SLIP_RS02840 and SLIP_RS08385
Subsystem: Fatty acid activation

1. UDPglucose:D-glucose-6-phosphate 1-alpha-D-glucosyltransferase, EC 2.4.1.15
   UDP + Trehalose 6-phosphate -> UDP-glucose + D-glucose-6-phosphate  (cytosol)
Subsystem: trehalose biosynthesis I

1. 4-methyl-2-oxopentanoate:NAD+ oxidoreductase (CoA-mehtylpropanoylating), EC 1.2.1.25
   NAD + CoA + 4MOP -> NADH + CO2 + Isovaleryl-CoA  (cytosol)
Subsystem: L-leucine degradation I

1. 4-Hydroxybenzaldehyde:NADP+ oxidoreductase, EC 1.2.1.7
   H2O + NADP + p-Hydroxybenzaldehyde -> NADPH + 2 H+ + 4-Hydroxybenzoate  (cytosol)
Subsystem: Toluene degradation

1. stearoyl-CoA desaturase (n-C18:0CoA -> n-C18:1CoA)
   2 H2O + NADP + Octadecenoyl-CoA -> NADPH + O2 + 2 H+ + strcoa  (cytosol)
2. Fatty acid oxidation (n-C16:1)
   7 H2O + ATP + 7 NAD + 8 CoA + 6 FAD + hexadecenoate -> 7 NADH + PPi + AMP + 8 Acetyl-CoA + 2 H+ + 6 FADH2  (cytosol)
Subsystem: Fatty Acid Metabolism

1. alpha,alpha-Trehalose-6-phosphate phosphoglucohydrolase, EC 3.2.1.122, 3.2.1.93
   D-Glucose + D-glucose-6-phosphate -> H2O + Trehalose 6-phosphate  (cytosol)
Subsystem: Starch and sucrose metabolism

1. diaminopimelate dehydrogenase
   NADPH + NH3 + 2 H+ + tetrahydrodipicolinate -> NADP + meso-2,6-Diaminopimelate  (cytosol)
Subsystem: Threonine and Lysine Metabolism

1. L-Aspartate-4-semialdehyde hydro-lyase (adding pyruvate and cyclizing), EC 4.2.1.52
   Pyruvate + L-Aspartate4-semialdehyde -> 2 H2O + H+ + Dihydrodipicolinate  (cytosol)
Subsystem: L-lysine biosynthesis I

1. b-ketoacyl synthetase (n-C18:1)
   7 H2O + 15 NADP + 9 CoA + 8 CO2 + octadecenoate -> 15 NADPH + Acetyl-CoA + 22 H+ + 8 Malonyl-CoA  (cytosol)
Subsystem: Fatty acid synthesis

1. ATP diphosphohydrolase (phosphate-forming), EC 3.6.1.5
   2 Phosphate + 3 H+ + UMP -> 2 H2O + UTP  (cytosol)
Subsystem: UTP and CTP dephosphorylation II